Microbial metabolism in diverse environments - Pseudoalteromonas sp. MM1 (part 1 of 2)
KEGG pathway psmm01120
Organism: Pseudoalteromonas sp. MM1 (Prokaryotes > Bacteria > other Gammaproteobacteria > Pseudoalteromonas)
Genes are placed on KEGG's reference pathway by orthology. The organism may not use every step.
Class: Pathway map

Pentose phosphate pathway (Pentose phosphate cycle) (module M00004, complete in this genome)
1) beta-D-Glucose 6-phosphate <=> D-Glucono-1,5-lactone 6-phosphate. beta-D-Glucose 6-phosphate + NADP+ <=> D-Glucono-1,5-lactone 6-phosphate + NADPH + H+ (R02736, EC 1.1.1.363, 1.1.1.49). Catalysed by glucose-6-phosphate 1-dehydrogenase: zwf (PspMM1_20640). Alternatively: beta-D-Glucose 6-phosphate + NAD+ <=> D-Glucono-1,5-lactone 6-phosphate + NADH + H+ (R10907, EC 1.1.1.363). Catalysed by glucose-6-phosphate 1-dehydrogenase: zwf.
2) D-Glucono-1,5-lactone 6-phosphate <=> 6-Phospho-D-gluconate. D-Glucono-1,5-lactone 6-phosphate + H2O <=> 6-Phospho-D-gluconate (R02035, EC 3.1.1.31). Catalysed by 6-phosphogluconolactonase: pgl (PspMM1_20630); 6-phosphogluconolactonase: PspMM1_18050.
3) 6-Phospho-D-gluconate <=> D-Ribulose 5-phosphate. 6-Phospho-D-gluconate + NADP+ <=> D-Ribulose 5-phosphate + CO2 + NADPH + H+ (R01528, EC 1.1.1.44). Catalysed by 6-phosphogluconate dehydrogenase: gnd (PspMM1_14930). Alternatively: 6-Phospho-D-gluconate + NAD+ <=> D-Ribulose 5-phosphate + CO2 + NADH + H+ (R10221, EC 1.1.1.343). Catalysed by 6-phosphogluconate dehydrogenase: gnd.
4) D-Ribulose 5-phosphate <=> D-Xylulose 5-phosphate (R01529, EC 5.1.3.1). Catalysed by ribulose-phosphate 3-epimerase: PspMM1_03340.
5) From the product of step 3: D-Ribulose 5-phosphate <=> D-Ribose 5-phosphate. D-Ribose 5-phosphate <=> D-Ribulose 5-phosphate (R01056, EC 5.3.1.6). Catalysed by ribose 5-phosphate isomerase A: rpiA (PspMM1_24790).
6) D-Ribose 5-phosphate + D-Xylulose 5-phosphate <=> Sedoheptulose 7-phosphate + D-Glyceraldehyde 3-phosphate. Sedoheptulose 7-phosphate + D-Glyceraldehyde 3-phosphate <=> D-Ribose 5-phosphate + D-Xylulose 5-phosphate (R01641, EC 2.2.1.1). Catalysed by transketolase: tktA (PspMM1_24750).
7) Sedoheptulose 7-phosphate + D-Glyceraldehyde 3-phosphate <=> D-Erythrose 4-phosphate + D-Fructose 6-phosphate (R08575, EC 2.2.1.2). Catalysed by transaldolase: tal (PspMM1_05990).
8) D-Erythrose 4-phosphate + D-Xylulose 5-phosphate <=> D-Fructose 6-phosphate + D-Glyceraldehyde 3-phosphate. D-Fructose 6-phosphate + D-Glyceraldehyde 3-phosphate <=> D-Erythrose 4-phosphate + D-Xylulose 5-phosphate (R01067, EC 2.2.1.1). Catalysed by transketolase: tktA.
9) D-Fructose 6-phosphate <=> alpha-D-Glucose 6-phosphate. alpha-D-Glucose 6-phosphate <=> D-Fructose 6-phosphate (R13199, EC 5.3.1.9). Catalysed by glucose-6-phosphate isomerase: pgi (PspMM1_20650).
10) alpha-D-Glucose 6-phosphate <=> beta-D-Glucose 6-phosphate (R02739, EC 5.1.3.15, 5.3.1.9). Catalysed by glucose-6-phosphate 1-epimerase: PspMM1_31820; glucose-6-phosphate isomerase: pgi.

Methylcitrate cycle (module M00982, complete in this genome)
1) Oxaloacetate + Propanoyl-CoA <=> 2-Methylcitrate. 2-Methylcitrate + CoA <=> Propanoyl-CoA + Oxaloacetate + H2O (R00931, EC 2.3.3.5). Catalysed by 2-methylcitrate synthase: prpC (PspMM1_13740).
2) 2-Methylcitrate <=> 2-Methyl-trans-aconitate. 2-Methylcitrate <=> 2-Methyl-trans-aconitate + H2O (R11263, EC 4.2.1.117). Catalysed by 2-methylcitrate dehydratase (2-methyl-trans-aconitate forming): acnD (PspMM1_13750).
3) 2-Methyl-trans-aconitate <=> (Z)-But-2-ene-1,2,3-tricarboxylate (R11264, EC 5.3.3.-). Catalysed by 2-methylaconitate isomerase: PspMM1_13760.
4) (Z)-But-2-ene-1,2,3-tricarboxylate <=> (2S,3R)-3-Hydroxybutane-1,2,3-tricarboxylate. (2S,3R)-3-Hydroxybutane-1,2,3-tricarboxylate <=> (Z)-But-2-ene-1,2,3-tricarboxylate + H2O (R04425, EC 4.2.1.99). Catalysed by aconitate hydratase 2 / 2-methylisocitrate dehydratase: PspMM1_02020; aconitate hydratase A / 2-methylisocitrate dehydratase: PspMM1_01750.
5) (2S,3R)-3-Hydroxybutane-1,2,3-tricarboxylate <=> Succinate. (2S,3R)-3-Hydroxybutane-1,2,3-tricarboxylate <=> Pyruvate + Succinate (R00409, EC 4.1.3.30). Catalysed by isocitrate/methylisocitrate lyase: PspMM1_39260; methylisocitrate lyase: prpB (PspMM1_13730).
6) Succinate <=> Fumarate. Quinone + Succinate <=> Hydroquinone + Fumarate (R02164, EC 1.3.5.1). Catalysed by succinate dehydrogenase flavoprotein subunit: sdhA (PspMM1_17030); succinate dehydrogenase iron-sulfur subunit: sdhB (PspMM1_17020); succinate dehydrogenase cytochrome b subunit: sdhC (PspMM1_17050); succinate dehydrogenase membrane anchor subunit: sdhD (PspMM1_17040).
7) Fumarate <=> (S)-Malate. (S)-Malate <=> Fumarate + H2O (R01082, EC 4.2.1.2). Catalysed by fumarate hydratase, class I: PspMM1_20400; fumarate hydratase, class II: fumC (PspMM1_00470).
8) (S)-Malate <=> Oxaloacetate. (S)-Malate + NAD+ <=> Oxaloacetate + NADH + H+ (R00342, EC 1.1.1.37). Catalysed by malate dehydrogenase: mdh (PspMM1_28000).

Entner-Doudoroff pathway, glucose-6P => glyceraldehyde-3P + pyruvate (module M00008, complete in this genome)
1) beta-D-Glucose 6-phosphate <=> D-Glucono-1,5-lactone 6-phosphate. Reaction R02736 (zwf), as in step 1 of module M00004.
2) D-Glucono-1,5-lactone 6-phosphate <=> 6-Phospho-D-gluconate. Reaction R02035 (pgl, PspMM1_18050), as in step 2 of module M00004.
3) 6-Phospho-D-gluconate <=> 2-Dehydro-3-deoxy-6-phospho-D-gluconate. 6-Phospho-D-gluconate <=> 2-Dehydro-3-deoxy-6-phospho-D-gluconate + H2O (R02036, EC 4.2.1.12). Catalysed by phosphogluconate dehydratase: edd (PspMM1_14460).
4) 2-Dehydro-3-deoxy-6-phospho-D-gluconate <=> D-Glyceraldehyde 3-phosphate + Pyruvate (R05605, EC 4.1.2.14). Catalysed by 2-dehydro-3-deoxyphosphogluconate aldolase / (4S)-4-hydroxy-2-oxoglutarate aldolase: kgdA (PspMM1_13990), PspMM1_14470, kdgA (PspMM1_18370), eda (PspMM1_21140).

Assimilatory sulfate reduction, sulfate => H2S (module M00176, complete in this genome)
1) Sulfate <=> Adenylyl sulfate. ATP + Sulfate <=> Diphosphate + Adenylyl sulfate (R00529, EC 2.7.7.4). Catalysed by sulfate adenylyltransferase subunit 1: cysN (PspMM1_02430); sulfate adenylyltransferase subunit 2: cysD (PspMM1_02440).
2) Adenylyl sulfate <=> 3'-Phosphoadenylyl sulfate. ATP + Adenylyl sulfate <=> ADP + 3'-Phosphoadenylyl sulfate (R00509, EC 2.7.1.25). Catalysed by adenylylsulfate kinase: cysC (PspMM1_02410).
3) 3'-Phosphoadenylyl sulfate <=> Sulfite. Thioredoxin + 3'-Phosphoadenylyl sulfate <=> Thioredoxin disulfide + Sulfite + Adenosine 3',5'-bisphosphate (R02021, EC 1.8.4.8). Catalysed by phosphoadenosine phosphosulfate reductase: cysH (PspMM1_01730).
4) Sulfite <=> Hydrogen sulfide. Hydrogen sulfide + 3 NADP+ + 3 H2O <=> Sulfite + 3 NADPH + 3 H+ (R00858, EC 1.8.1.2). Catalysed by sulfite reductase (NADPH) flavoprotein alpha-component: PspMM1_01710; sulfite reductase (NADPH) hemoprotein beta-component: cysI (PspMM1_01720).

Phosphate acetyltransferase-acetate kinase pathway, acetyl-CoA => acetate (module M00579, complete in this genome)
1) Acetyl-CoA <=> Acetyl phosphate. Acetyl-CoA + Orthophosphate <=> CoA + Acetyl phosphate (R00230, EC 2.3.1.8). Catalysed by phosphate acetyltransferase: PspMM1_14180.
2) Acetyl phosphate <=> Acetate. ATP + Acetate <=> ADP + Acetyl phosphate (R00315, EC 2.7.2.1). Catalysed by acetate kinase: ackA (PspMM1_14190).

Reductive pentose phosphate cycle (Calvin cycle) (module M00165, partly present)
1) CO2 + D-Ribulose 1,5-bisphosphate <=> 3-Phospho-D-glycerate. Reaction R00024. No gene is listed for this step.
2) 3-Phospho-D-glycerate <=> 3-Phospho-D-glyceroyl phosphate. ATP + 3-Phospho-D-glycerate <=> ADP + 3-Phospho-D-glyceroyl phosphate (R01512, EC 2.7.2.3). Catalysed by phosphoglycerate kinase: pgk (PspMM1_25500).
3) 3-Phospho-D-glyceroyl phosphate <=> D-Glyceraldehyde 3-phosphate. D-Glyceraldehyde 3-phosphate + Orthophosphate + NAD+ <=> 3-Phospho-D-glyceroyl phosphate + NADH + H+ (R01061, EC 1.2.1.12). Catalysed by glyceraldehyde 3-phosphate dehydrogenase (phosphorylating): gapB (PspMM1_12320), gapA_1 (PspMM1_14480).
4) D-Glyceraldehyde 3-phosphate <=> Glycerone phosphate (R01015, EC 5.3.1.1). Catalysed by triosephosphate isomerase (TIM): tpiA (PspMM1_09900).
5) D-Glyceraldehyde 3-phosphate + Glycerone phosphate <=> D-Fructose 1,6-bisphosphate. D-Fructose 1,6-bisphosphate <=> Glycerone phosphate + D-Glyceraldehyde 3-phosphate (R01068, EC 4.1.2.13). Catalysed by fructose-bisphosphate aldolase, class II: PspMM1_21130, fba (PspMM1_25490), PspMM1_38340.
6) D-Fructose 1,6-bisphosphate <=> D-Fructose 6-phosphate. D-Fructose 1,6-bisphosphate + H2O <=> D-Fructose 6-phosphate + Orthophosphate (R00762, EC 3.1.3.11). Catalysed by fructose-1,6-bisphosphatase I: fbp_1 (PspMM1_21120), fbp_2 (PspMM1_27560), fbp_3 (PspMM1_38330).
7) D-Fructose 6-phosphate + D-Glyceraldehyde 3-phosphate <=> D-Erythrose 4-phosphate + D-Xylulose 5-phosphate. Reaction R01067 (tktA), as in step 8 of module M00004.
8) D-Erythrose 4-phosphate + Glycerone phosphate <=> Sedoheptulose 1,7-bisphosphate. Sedoheptulose 1,7-bisphosphate <=> Glycerone phosphate + D-Erythrose 4-phosphate (R01829, EC 4.1.2.13). Catalysed by fructose-bisphosphate aldolase, class II: PspMM1_21130, fba, PspMM1_38340.
9) From the product of step 7: D-Erythrose 4-phosphate + D-Fructose 6-phosphate <=> Sedoheptulose 7-phosphate + D-Glyceraldehyde 3-phosphate. Reaction R08575 (tal), as in step 7 of module M00004.
10) From the product of step 8: Sedoheptulose 1,7-bisphosphate <=> Sedoheptulose 7-phosphate. Reaction R01845. No gene is listed for this step.
11) Sedoheptulose 7-phosphate + D-Glyceraldehyde 3-phosphate <=> D-Ribose 5-phosphate + D-Xylulose 5-phosphate. Reaction R01641 (tktA), as in step 6 of module M00004.
12) D-Ribose 5-phosphate <=> D-Ribulose 5-phosphate. Reaction R01056 (rpiA), as in step 5 of module M00004.
13) From the product of step 11: D-Xylulose 5-phosphate <=> D-Ribulose 5-phosphate. Reaction R01529 (PspMM1_03340), as in step 4 of module M00004.
14) D-Ribulose 5-phosphate <=> D-Ribulose 1,5-bisphosphate. ATP + D-Ribulose 5-phosphate <=> ADP + D-Ribulose 1,5-bisphosphate (R01523, EC 2.7.1.19). Catalysed by phosphoribulokinase: PspMM1_26820.

Reductive citrate cycle (Arnon-Buchanan cycle) (module M00173, partly present)
1) Acetyl-CoA <=> Pyruvate. Reaction R01196 or R10866. No gene is listed for this step.
2) Pyruvate <=> Phosphoenolpyruvate. ATP + Pyruvate + H2O <=> AMP + Phosphoenolpyruvate + Orthophosphate (R00199, EC 2.7.9.2). Catalysed by pyruvate, water dikinase: ppsA (PspMM1_37960).
3) Phosphoenolpyruvate <=> Oxaloacetate. Orthophosphate + Oxaloacetate <=> H2O + Phosphoenolpyruvate + CO2 (R00345, EC 4.1.1.31). Catalysed by phosphoenolpyruvate carboxylase: ppc (PspMM1_35270).
4) Oxaloacetate <=> (S)-Malate. Reaction R00342 (mdh), as in step 8 of module M00982.
5) (S)-Malate <=> Fumarate. Reaction R01082 (PspMM1_20400, fumC), as in step 7 of module M00982.
6) Fumarate <=> Succinate. Reaction R02164 (sdhA, sdhB, sdhC, sdhD), as in step 6 of module M00982.
7) Succinate <=> Succinyl-CoA. ATP + Succinate + CoA <=> ADP + Orthophosphate + Succinyl-CoA (R00405, EC 6.2.1.5). Catalysed by succinyl-CoA synthetase alpha subunit: PspMM1_16980; succinyl-CoA synthetase beta subunit: sucC (PspMM1_16990).
8) Succinyl-CoA <=> 2-Oxoglutarate. Reaction R01197. No gene is listed for this step.
9) 2-Oxoglutarate <=> Isocitrate. Isocitrate + NADP+ <=> 2-Oxoglutarate + CO2 + NADPH + H+ (R00267, EC 1.1.1.42). Catalysed by isocitrate dehydrogenase: PspMM1_17860, icd (PspMM1_18700).
10) Isocitrate <=> cis-Aconitate. Isocitrate <=> cis-Aconitate + H2O (R01900, EC 4.2.1.3). Catalysed by aconitate hydratase 2 / 2-methylisocitrate dehydratase: PspMM1_02020; aconitate hydratase A / 2-methylisocitrate dehydratase: PspMM1_01750.
11) cis-Aconitate <=> Citrate. Citrate <=> cis-Aconitate + H2O (R01325, EC 4.2.1.3). Catalysed by aconitate hydratase 2 / 2-methylisocitrate dehydratase: PspMM1_02020; aconitate hydratase A / 2-methylisocitrate dehydratase: PspMM1_01750.
12) Citrate <=> (3S)-Citryl-CoA. Reaction R01322. No gene is listed for this step.
13) (3S)-Citryl-CoA <=> Oxaloacetate + Acetyl-CoA. Reaction R00354. No gene is listed for this step.

Formaldehyde assimilation, serine pathway (module M00346, partly present)
1) Glycine <=> L-Serine. 5,10-Methylenetetrahydrofolate + Glycine + H2O <=> Tetrahydrofolate + L-Serine (R00945, EC 2.1.2.1). Catalysed by glycine hydroxymethyltransferase: glyA (PspMM1_07520).
2) L-Serine <=> Hydroxypyruvate. Reaction R00588. No gene is listed for this step.
3) Hydroxypyruvate <=> D-Glycerate. D-Glycerate + NAD+ <=> Hydroxypyruvate + NADH + H+ (R01388, EC 1.1.1.29, 1.1.1.81). Catalysed by glycerate dehydrogenase: PspMM1_05380; glyoxylate/hydroxypyruvate reductase: PspMM1_22840.
4) D-Glycerate <=> 2-Phospho-D-glycerate. D-Glycerate + ATP <=> 2-Phospho-D-glycerate + ADP (R08572, EC 2.7.1.165). Catalysed by glycerate 2-kinase: PspMM1_27790.
5) 2-Phospho-D-glycerate <=> Phosphoenolpyruvate. 2-Phospho-D-glycerate <=> Phosphoenolpyruvate + H2O (R00658, EC 4.2.1.11). Catalysed by enolase 1/2/3: eno (PspMM1_23990).
6) Phosphoenolpyruvate <=> Oxaloacetate. Reaction R00345 (ppc), as in step 3 of module M00173.
7) Oxaloacetate <=> (S)-Malate. Reaction R00342 (mdh), as in step 8 of module M00982.
8) (S)-Malate <=> L-Malyl-CoA. Reaction R01256. No gene is listed for this step.
9) L-Malyl-CoA <=> Glyoxylate. Reaction R00473. No gene is listed for this step.
10) Glyoxylate <=> Glycine. Reaction R00588. No gene is listed for this step.

Assimilatory nitrate reduction, nitrate => ammonia (module M00531, partly present)
1) Nitrate <=> Nitrite. Nitrite + Acceptor + H2O <=> Nitrate + Reduced acceptor (R00798, EC 1.7.99.-). Catalysed by assimilatory nitrate reductase catalytic subunit: PspMM1_13890.
2) Nitrite <=> Ammonia. Ammonia + 3 NAD+ + 2 H2O <=> Nitrite + 3 NADH + 3 H+ (R00787, EC 1.7.1.15). Catalysed by nitrite reductase (NADH) large subunit: PspMM1_13880, nasB (PspMM1_18590); nitrite reductase (NADH) small subunit: nirD-2 (PspMM1_18600).

Further reactions
* Acetyl-CoA <=> Malonyl-CoA. ATP + Acetyl-CoA + HCO3- <=> ADP + Orthophosphate + Malonyl-CoA (R00742, EC 6.4.1.2). Catalysed by acetyl-CoA carboxylase, biotin carboxylase subunit: PspMM1_29270; acetyl-CoA carboxylase carboxyl transferase subunit alpha: accA (PspMM1_21860); acetyl-CoA carboxylase carboxyl transferase subunit beta: accD (PspMM1_22440); acetyl-CoA carboxylase biotin carboxyl carrier protein: accB (PspMM1_29280).
* 3-Hydroxypropionyl-CoA <=> Propenoyl-CoA. 3-Hydroxypropionyl-CoA <=> Propenoyl-CoA + H2O (R03045, EC 4.2.1.17). Catalysed by 3-hydroxyacyl-CoA dehydrogenase / enoyl-CoA hydratase / 3-hydroxybutyryl-CoA epimerase: fadJ (PspMM1_10360); 3-hydroxyacyl-CoA dehydrogenase / enoyl-CoA hydratase / 3-hydroxybutyryl-CoA epimerase / enoyl-CoA isomerase: fadB (PspMM1_00110).
* Propenoyl-CoA <=> Propanoyl-CoA. Propanoyl-CoA + NADP+ <=> Propenoyl-CoA + NADPH + H+ (R00919, EC 1.3.1.-). Catalysed by acrylyl-CoA reductase (NADPH): PspMM1_15830.
* Crotonoyl-CoA <=> (S)-3-Hydroxybutanoyl-CoA. (S)-3-Hydroxybutanoyl-CoA <=> Crotonoyl-CoA + H2O (R03026, EC 4.2.1.17). Catalysed by 3-hydroxyacyl-CoA dehydrogenase / enoyl-CoA hydratase / 3-hydroxybutyryl-CoA epimerase: fadJ; 3-hydroxyacyl-CoA dehydrogenase / enoyl-CoA hydratase / 3-hydroxybutyryl-CoA epimerase / enoyl-CoA isomerase: fadB.
* (S)-3-Hydroxybutanoyl-CoA <=> Acetoacetyl-CoA. (S)-3-Hydroxybutanoyl-CoA + NAD+ <=> Acetoacetyl-CoA + NADH + H+ (R01975, EC 1.1.1.35). Catalysed by 3-hydroxyacyl-CoA dehydrogenase / enoyl-CoA hydratase / 3-hydroxybutyryl-CoA epimerase: fadJ; 3-hydroxyacyl-CoA dehydrogenase / enoyl-CoA hydratase / 3-hydroxybutyryl-CoA epimerase / enoyl-CoA isomerase: fadB.
* Acetoacetyl-CoA <=> Acetyl-CoA. 2 Acetyl-CoA <=> CoA + Acetoacetyl-CoA (R00238, EC 2.3.1.16, 2.3.1.9). Catalysed by acetyl-CoA C-acetyltransferase: ivdA (PspMM1_15480); acetyl-CoA acyltransferase: fadA (PspMM1_00100), fadI (PspMM1_10350).
* Oxaloacetate + Acetyl-CoA <=> Citrate. Citrate + CoA <=> Acetyl-CoA + H2O + Oxaloacetate (R00351, EC 2.3.3.1, 2.3.3.5). Catalysed by citrate synthase: gltA (PspMM1_17060); 2-methylcitrate synthase: prpC.
* Isocitrate <=> Oxalosuccinate. Isocitrate + NADP+ <=> Oxalosuccinate + NADPH + H+ (R01899, EC 1.1.1.42). Catalysed by isocitrate dehydrogenase: PspMM1_17860, icd.
* Oxalosuccinate <=> 2-Oxoglutarate. Oxalosuccinate <=> 2-Oxoglutarate + CO2 (R00268, EC 1.1.1.42). Catalysed by isocitrate dehydrogenase: PspMM1_17860, icd.
* 2-Oxoglutarate <=> L-Glutamate. L-Glutamate + NADP+ + H2O <=> 2-Oxoglutarate + Ammonia + NADPH + H+ (R00248, EC 1.4.1.13). Catalysed by glutamate synthase (NADPH) large chain: gltB (PspMM1_19960); glutamate synthase (NADPH) small chain: gltD (PspMM1_19950).
* 5-Oxopentanoate <=> Glutarate. 5-Oxopentanoate + NAD+ + H2O <=> Glutarate + NADH + H+ (R02401, EC 1.2.1.20). Catalysed by succinate-semialdehyde dehydrogenase / glutarate-semialdehyde dehydrogenase: PspMM1_04190, PspMM1_07280.
* (R)-2-Hydroxyglutarate <=> 2-Oxoglutarate (R13036, EC 1.1.-.-). Catalysed by (R)-2-hydroxyglutarate dehydrogenase: PspMM1_37950.
* trans-Cinnamate <=> cis-3-(3-Carboxyethenyl)-3,5-cyclohexadiene-1,2-diol. trans-Cinnamate + Oxygen + NADH + H+ <=> cis-3-(3-Carboxyethenyl)-3,5-cyclohexadiene-1,2-diol + NAD+ (R06783, EC 1.14.12.19). Catalysed by 3-phenylpropionate/trans-cinnamate dioxygenase ferredoxin reductase component: PspMM1_18420.
* 5-Carboxy-2-pentenoyl-CoA <=> (3S)-3-Hydroxyadipyl-CoA. 5-Carboxy-2-pentenoyl-CoA + H2O <=> (3S)-3-Hydroxyadipyl-CoA (R06942, EC 4.2.1.17). Catalysed by 3-hydroxyacyl-CoA dehydrogenase / enoyl-CoA hydratase / 3-hydroxybutyryl-CoA epimerase: fadJ; 3-hydroxyacyl-CoA dehydrogenase / enoyl-CoA hydratase / 3-hydroxybutyryl-CoA epimerase / enoyl-CoA isomerase: fadB.
* (3S)-3-Hydroxyadipyl-CoA <=> 3-Oxoadipyl-CoA. (3S)-3-Hydroxyadipyl-CoA + NAD+ <=> 3-Oxoadipyl-CoA + NADH + H+ (R06941, EC 1.1.1.35). Catalysed by 3-hydroxyacyl-CoA dehydrogenase / enoyl-CoA hydratase / 3-hydroxybutyryl-CoA epimerase: fadJ; 3-hydroxyacyl-CoA dehydrogenase / enoyl-CoA hydratase / 3-hydroxybutyryl-CoA epimerase / enoyl-CoA isomerase: fadB.
* 3-Oxoadipyl-CoA <=> Succinyl-CoA. Succinyl-CoA + Acetyl-CoA <=> CoA + 3-Oxoadipyl-CoA (R00829, EC 2.3.1.16). Catalysed by acetyl-CoA acyltransferase: fadA, fadI.
* Acetate <=> Acetyl-CoA. ATP + Acetate + CoA <=> AMP + Diphosphate + Acetyl-CoA (R00235, EC 6.2.1.1). Catalysed by acetyl-CoA synthetase: acsA (PspMM1_24490).
* 10-Formyltetrahydrofolate <=> 5,10-Methenyltetrahydrofolate. 5,10-Methenyltetrahydrofolate + H2O <=> 10-Formyltetrahydrofolate + H+ (R01655, EC 3.5.4.9). Catalysed by methylenetetrahydrofolate dehydrogenase (NADP+) / methenyltetrahydrofolate cyclohydrolase: folD (PspMM1_22330).
* 5,10-Methenyltetrahydrofolate <=> 5,10-Methylenetetrahydrofolate. 5,10-Methylenetetrahydrofolate + NADP+ <=> 5,10-Methenyltetrahydrofolate + NADPH (R01220, EC 1.5.1.5). Catalysed by methylenetetrahydrofolate dehydrogenase (NADP+) / methenyltetrahydrofolate cyclohydrolase: folD.
* (2R)-3-Sulfolactate <=> 3-Sulfopyruvate. (2R)-3-Sulfolactate + NAD+ <=> 3-Sulfopyruvate + NADH + H+ (R07136, EC 1.1.1.37). Catalysed by malate dehydrogenase: mdh.
* L-Aspartate <=> 4-Phospho-L-aspartate. ATP + L-Aspartate <=> ADP + 4-Phospho-L-aspartate (R00480, EC 2.7.2.4). Catalysed by aspartate kinase: PspMM1_06360, lysC (PspMM1_19480); bifunctional aspartokinase / homoserine dehydrogenase 1: thrA (PspMM1_07490); bifunctional aspartokinase / homoserine dehydrogenase 2: metL (PspMM1_03210).
* 4-Phospho-L-aspartate <=> L-Aspartate 4-semialdehyde. L-Aspartate 4-semialdehyde + Orthophosphate + NADP+ <=> 4-Phospho-L-aspartate + NADPH + H+ (R02291, EC 1.2.1.11). Catalysed by aspartate-semialdehyde dehydrogenase: asd-2 (PspMM1_22470), asd (PspMM1_37660).
* 5-Carboxymethyl-2-hydroxymuconate <=> 5-Carboxy-2-oxohept-3-enedioate (R04379, EC 5.3.3.10). Catalysed by 5-carboxymethyl-2-hydroxymuconate isomerase: PspMM1_28580.
* 2-Dehydro-3-deoxy-D-gluconate <=> 2-Dehydro-3-deoxy-6-phospho-D-gluconate. ATP + 2-Dehydro-3-deoxy-D-gluconate <=> ADP + 2-Dehydro-3-deoxy-6-phospho-D-gluconate (R01541, EC 2.7.1.45). Catalysed by 2-dehydro-3-deoxygluconokinase: kdgK (PspMM1_18180), PspMM1_21150.
* 3-Oxopropanoate <=> Acetyl-CoA. 3-Oxopropanoate + CoA + NAD+ <=> Acetyl-CoA + CO2 + NADH + H+ (R00705, EC 1.2.1.18, 1.2.1.27). Catalysed by malonate-semialdehyde dehydrogenase (acetylating) / methylmalonate-semialdehyde dehydrogenase: ivdB (PspMM1_15490).
* 3-Oxopropanoate <=> Acetyl-CoA. 3-Oxopropanoate + CoA + NADP+ <=> Acetyl-CoA + CO2 + NADPH + H+ (R00706, EC 1.2.1.18). Catalysed by malonate-semialdehyde dehydrogenase (acetylating) / methylmalonate-semialdehyde dehydrogenase: ivdB.
* Oxaloacetate <=> Phosphoenolpyruvate. ATP + Oxaloacetate <=> ADP + Phosphoenolpyruvate + CO2 (R00341, EC 4.1.1.49). Catalysed by phosphoenolpyruvate carboxykinase (ATP): pckA (PspMM1_29630).
* (S)-Malate <=> Pyruvate + CO2. (S)-Malate + NADP+ <=> Pyruvate + CO2 + NADPH + H+ (R00216, EC 1.1.1.40). Catalysed by malate dehydrogenase (oxaloacetate-decarboxylating)(NADP+): PspMM1_03180.
* Glycolaldehyde <=> Glycolate. Glycolaldehyde + NAD+ + H2O <=> Glycolate + NADH + H+ (R01333, EC 1.2.1.21). Catalysed by lactaldehyde dehydrogenase / glycolaldehyde dehydrogenase: PspMM1_18450.
* Glycolate <=> Glyoxylate. Glycolate + NADP+ <=> Glyoxylate + NADPH + H+ (R00465, EC 1.1.1.79). Catalysed by glyoxylate/hydroxypyruvate reductase: PspMM1_22840.
* Glycolate <=> Glyoxylate. Glycolate + NAD+ <=> Glyoxylate + NADH + H+ (R00717, EC 1.1.1.29). Catalysed by glycerate dehydrogenase: PspMM1_05380.
* Fumarate + Acetoacetate <=> 4-Fumarylacetoacetate. Acetoacetate + Fumarate <=> 4-Fumarylacetoacetate + H2O (R01364, EC 3.7.1.2). Catalysed by fumarylacetoacetase: fahA (PspMM1_23030).
* (S)-Malate <=> Glyoxylate. (S)-Malate + CoA <=> Acetyl-CoA + H2O + Glyoxylate (R00472, EC 2.3.3.9). Catalysed by malate synthase: glcB (PspMM1_39250).
* Pyruvate <=> Phosphoenolpyruvate. ATP + Pyruvate <=> ADP + Phosphoenolpyruvate (R00200, EC 2.7.1.40). Catalysed by pyruvate kinase: pykA (PspMM1_14920).
* Pyruvate <=> Acetyl-CoA. Pyruvate + CoA + NAD+ <=> Acetyl-CoA + CO2 + NADH + H+ (R00209, EC 1.2.1.104). Catalysed by pyruvate dehydrogenase E1 component: PspMM1_28090; dihydrolipoyl dehydrogenase: PspMM1_23840, lpdA (PspMM1_28070); pyruvate dehydrogenase E2 component (dihydrolipoyllysine-residue acetyltransferase): PspMM1_28080.
* Succinate semialdehyde <=> Succinate. Succinate semialdehyde + NAD+ + H2O <=> Succinate + NADH + H+ (R00713, EC 1.2.1.16). Catalysed by succinate-semialdehyde dehydrogenase / glutarate-semialdehyde dehydrogenase: PspMM1_04190, PspMM1_07280.
* Succinate semialdehyde <=> Succinate. Succinate semialdehyde + NADP+ + H2O <=> Succinate + NADPH + H+ (R00714, EC 1.2.1.16, 1.2.1.79). Catalysed by succinate-semialdehyde dehydrogenase / glutarate-semialdehyde dehydrogenase: PspMM1_04190, PspMM1_07280.
* L-Glutamate <=> L-Glutamine. 2 L-Glutamate + NADP+ <=> L-Glutamine + 2-Oxoglutarate + NADPH + H+ (R00114, EC 1.4.1.13). Catalysed by glutamate synthase (NADPH) large chain: gltB; glutamate synthase (NADPH) small chain: gltD.
* L-Glutamate <=> 2-Oxoglutarate. L-Glutamate + NAD+ + H2O <=> 2-Oxoglutarate + Ammonia + NADH + H+ (R00243, EC 1.4.1.2). Catalysed by glutamate dehydrogenase: gdh (PspMM1_17230).
* 2-Oxoglutarate <=> Succinyl-CoA. 2-Oxoglutarate + CoA + NAD+ <=> Succinyl-CoA + CO2 + NADH + H+ (R08549, EC 1.2.1.105). Catalysed by 2-oxoglutarate dehydrogenase E1 component: sucA (PspMM1_17010); dihydrolipoyl dehydrogenase: PspMM1_23840, lpdA; 2-oxoglutarate dehydrogenase E2 component (dihydrolipoamide succinyltransferase): sucB (PspMM1_17000).
* L-Glutamate <=> L-Glutamyl-tRNA(Glu). tRNA(Glu) + L-Glutamate + ATP <=> L-Glutamyl-tRNA(Glu) + Diphosphate + AMP (R05578, EC 6.1.1.17). Catalysed by glutamyl-tRNA synthetase: gltX (PspMM1_25110).
* L-Glutamyl-tRNA(Glu) <=> (S)-4-Amino-5-oxopentanoate. L-Glutamyl-tRNA(Glu) + NADPH + H+ <=> (S)-4-Amino-5-oxopentanoate + tRNA(Glu) + NADP+ (R04109, EC 1.2.1.70). Catalysed by glutamyl-tRNA reductase: hemA (PspMM1_21550).
* (S)-4-Amino-5-oxopentanoate <=> 5-Aminolevulinate. 5-Aminolevulinate <=> (S)-4-Amino-5-oxopentanoate (R02272, EC 5.4.3.8). Catalysed by glutamate-1-semialdehyde 2,1-aminomutase: hemL (PspMM1_08590).
* 5-Aminolevulinate <=> Porphobilinogen. 2 5-Aminolevulinate <=> Porphobilinogen + 2 H2O (R00036, EC 4.2.1.24). Catalysed by porphobilinogen synthase: hemB (PspMM1_31340).
* Porphobilinogen <=> Hydroxymethylbilane. 4 Porphobilinogen + H2O <=> Hydroxymethylbilane + 4 Ammonia (R00084, EC 2.5.1.61). Catalysed by hydroxymethylbilane synthase: hemC (PspMM1_01040).
* Hydroxymethylbilane <=> Uroporphyrinogen III. Hydroxymethylbilane <=> Uroporphyrinogen III + H2O (R03165, EC 4.2.1.75). Catalysed by uroporphyrinogen III methyltransferase / synthase: PspMM1_01050.
